A KEGG organism pathway
Organism: Halobacterium salinarum NRC-34001 (Prokaryotes > Archaea > Methanobacteriota > Halobacterium)
Derived from the reference map by orthology, which does not show that the pathway is active here.

Reactions:
  trans,trans-Farnesyl diphosphate => Presqualene diphosphate. 2 trans,trans-Farnesyl diphosphate <=> Diphosphate + Presqualene diphosphate (R00702, EC 2.5.1.21). Catalysed by farnesyl-diphosphate farnesyltransferase: LJ422_02840.
  Presqualene diphosphate => Squalene. Presqualene diphosphate + NADPH + H+ <=> Diphosphate + Squalene + NADP+ (R02872, EC 2.5.1.21). Catalysed by farnesyl-diphosphate farnesyltransferase: LJ422_02840.

This pathway is Steroid biosynthesis - Halobacterium salinarum NRC-34001.
KEGG pathway hanr00100
Class: Metabolism > Lipid metabolism
